Ether lipid metabolism in Enterobacter cloacae EcWSU1
Subsystem of Path2Models BMID000000141065, a genome-scale metabolic model of Enterobacter cloacae EcWSU1. It holds 4 reactions and 1 gene.
The model assigns no subsystems; reactions are grouped by the KEGG pathway of their KEGG reaction, so a group may be only a fragment of its pathway. Arrows are two-way because the pipeline did not curate directions.

reaction | equation | compartment | EC | gene rule | PMID
MNXR47457_i: Plasmanylcholine 2-acylhydrolase | 1-alkyl-sn-glycero-3-phosphocholine + fatty acid anion ⇌ 2-acyl-1-alkyl-sn-glycero-3-phosphocholine + H2O | intracellular | 3.1.1.4 | EcWSU1_04360 | -
MNXR7814_i: Acyl-CoA:1-alkyl-sn-glycero-3-phosphocholine O-acyltransferase | 1-alkyl-sn-glycero-3-phosphocholine + acyl-CoA ⇌ CoA + 2-acyl-1-alkyl-sn-glycero-3-phosphocholine | intracellular | 2.3.1.23, 2.3.1.63 | EcWSU1_04360 | -
MNXR36416_i: Plasmenylethanolamine 2-acylhydrolase | 1-(alk-1-enyl)-sn-glycero-3-phosphoethanolamine + fatty acid anion ⇌ 1-(alk-1-enyl)-2-acyl-sn-glycero-3-phosphoethanolamine + H2O | intracellular | 3.1.1.4 | EcWSU1_04360 | -
MNXR26371_i: Acyl-CoA:1-alkenylglycerophosphoethanolamine O-acyltransferase | CoA + 1-(alk-1-enyl)-2-acyl-sn-glycero-3-phosphoethanolamine ⇌ acyl-CoA + 1-(alk-1-enyl)-sn-glycero-3-phosphoethanolamine | intracellular | 2.3.1.121 | EcWSU1_04360 | -